Valine, leucine, and isoleucine metabolism in Streptococcus parauberis NCFD 2020
Subsystem of AGORA2 Streptococcus parauberis NCFD 2020, a genome-scale metabolic model of Streptococcus parauberis NCFD 2020, version 2.01. It holds 10 reactions and 7 genes.

1. acetolactate synthase (ACLS), EC 2.2.1.6
   H+ + 2 Pyruvate -> (S)-2-Acetolactate + CO2  (cytosol)
   Genes: alsS

2. pyruvatethiamin diphosphate acetaldehydetransferase (ACLS_a), EC 2.2.1.6
   H+ + Pyruvate + Thiamine diphosphate -> CO2 + Hydroxy ethyl Thiamin diphosphate  (cytosol)
   Genes: alsS or alsS

3. 3 hydroxyisobutyrate dehydrogenase (HIBD), EC 1.1.1.31
   3-hydroxy-2-methylpropanoate + NAD+ -> 2-methyl-3-oxopropanoate + H+ + NADH  (cytosol)
   Genes: SPB_RS10200 or SPB_RS10185 or SPB_RS10200

4. Isoleucine Transaminase (ILETA), EC 2.6.1.42
   2-Oxoglutarate + L-isoleucine <-> 3-methyl-2-oxopentanoate + L-glutamate  (cytosol)
   Genes: 873447.3.718_18.peg

5. 2-oxoisovalerate dehydrogenase (acylating; 3-methyl-2-oxopentanoate) (OIVD3), EC 1.2.1.25
   3-methyl-2-oxopentanoate + CoA + NAD+ -> 2-methylbutanoyl-CoA(4-) + CO2 + NADH  (cytosol)

6. Leucine Transaminase (LEUTA), EC 2.6.1.42, 2.6.1.6, 2.6.1.67
   2-Oxoglutarate + L-leucine <-> 4-methyl-2-oxopentanoate + L-glutamate  (cytosol)
   Genes: 873447.3.718_18.peg

7. 2-oxoisovalerate dehydrogenase (acylating; 4-methyl-2-oxopentaoate) (OIVD1r), EC 1.2.1.25
   4-methyl-2-oxopentanoate + CoA + NAD+ <-> CO2 + Isovaleryl-CoA + NADH  (cytosol)

8. Valine Transaminase (VALTA), EC 2.6.1.42, 2.6.1.6
   2-Oxoglutarate + L-valine <-> 3-methyl-2-oxobutanoate + L-glutamate  (cytosol)
   Genes: 873447.3.718_18.peg

9. 2-Methylacetyl-CoA thiolase (MACCOAT), EC 2.3.1.16
   2-methylacetoacetyl-CoA(4-) + CoA -> Acetyl-CoA + Propanoyl-CoA  (cytosol)
   Genes: SPB_RS01065 or SPB_RS10195

10. (2R,3S)-2-methylmalyl-CoA hydro-lyase (2-methylfumaryl-CoA-forming) (MMCOAHL)
   L-erythro-3-Methylmalyl-CoA <-> H2O + H+ + Mesaconyl-CoA  (cytosol)
   Genes: fabM

Genes: alsS, SPB_RS10200, SPB_RS10185, 873447.3.718_18.peg, SPB_RS01065, SPB_RS10195, fabM